Path2Models BMID000000141067: Pentose phosphate pathway
Organism: Actinoplanes missouriensis (strain ATCC 14538 / DSM 43046 / CBS 188.64 / JCM 3121 / NCIMB 12654 / NBRC 102363 / 431)
22 reactions and 32 genes.
The model assigns no subsystems; reactions are grouped by the KEGG pathway of their KEGG reaction, so a group may be only a fragment of its pathway. Arrows are two-way because the pipeline did not curate directions.

- D-fructofuranose 1,6-bisphosphate(4-) <=> D-glyceraldehyde 3-phosphate + glycerone phosphate in the intracellular. D-fructose-1,6-bisphosphate D-glyceraldehyde-3-phosphate-lyase (glycerone-phosphate-forming) (EC 4.1.2.13), encoded by AMIS_1030.
- pyruvate + D-glyceraldehyde 3-phosphate <=> 2-dehydro-3-deoxy-6-phosphonato-D-gluconate(3-) in the intracellular. 2-dehydro-3-deoxy-D-gluconate-6-phosphate D-glyceraldehyde-3-phosphate-lyase (EC 4.1.2.-, 4.1.2.14), encoded by AMIS_46520 or AMIS_65670.
- H(+) + 2-dehydro-3-deoxy-6-phosphonato-D-gluconate(3-) + ADP <=> ATP + 2-dehydro-3-deoxy-D-gluconate in the intracellular. ATP:2-dehydro-3-deoxy-D-gluconate 6-phosphotransferase (EC 2.7.1.45), encoded by AMIS_46510 or AMIS_65660.
- D-glyceraldehyde 3-phosphate + acetaldehyde <=> 2-deoxy-D-ribofuranose 5-phosphate(2-) in the intracellular. 2-deoxy-D-ribose-5-phosphate acetaldehyde-lyase (D-glyceraldehyde-3-phosphate-forming) (EC 4.1.2.4), encoded by AMIS_5060 or AMIS_74690.
- H(+) + 2-deoxy-D-ribofuranose 5-phosphate(2-) + ADP <=> ATP + Deoxyribose in the intracellular. R02750 (EC 2.7.1.15), encoded by AMIS_57900 or AMIS_71550.
- sedoheptulose 7-phosphate(2-) + D-glyceraldehyde 3-phosphate <=> D-xylulose 5-phosphate(2-) + D-ribose 5-phosphate in the intracellular. Sedoheptulose-7-phosphate:D-glyceraldehyde-3-phosphate glycolaldehyde transferase (EC 2.2.1.1), encoded by AMIS_16200 or AMIS_56710 or AMIS_56720 or AMIS_80060 or AMIS_80070.
- H(+) + AMP + 5-phosphoribosyl diphosphate <=> ATP + D-ribose 5-phosphate in the intracellular. ATP:D-ribose-5-phosphate diphosphotransferase (EC 2.7.6.1), encoded by AMIS_64940 or AMIS_75020.
- H(+) + ADP + D-ribose 5-phosphate <=> ATP + beta-D-ribose in the intracellular. ATP:D-ribose 5-phosphotransferase (EC 2.7.1.15), encoded by AMIS_57900 or AMIS_71550.
- D-ribulose 5-phosphate(2-) <=> D-ribose 5-phosphate in the intracellular. D-ribose-5-phosphate aldose-ketose-isomerase (EC 5.3.1.20, 5.3.1.6), encoded by AMIS_11100.
- alpha-D-ribose 1-phosphate(2-) <=> D-ribose 5-phosphate in the intracellular. D-Ribose 1,5-phosphomutase (EC 5.4.2.2, 5.4.2.7), encoded by AMIS_48200.
- D-xylulose 5-phosphate(2-) <=> D-ribulose 5-phosphate(2-) in the intracellular. D-Ribulose-5-phosphate 3-epimerase (EC 5.1.3.1), encoded by AMIS_62000.
- CO(2) + D-ribulose 5-phosphate(2-) + NADPH <=> 6-phosphonatooxy-D-gluconate + NADP(+) in the intracellular. 6-phospho-D-gluconate:NADP+ 2-oxidoreductase (decarboxylating) (EC 1.1.1.-, 1.1.1.44), encoded by AMIS_30 or AMIS_48170.
- H2O + 6-O-phosphono-D-glucono-1,5-lactone <=> H(+) + 6-phosphonatooxy-D-gluconate in the intracellular. 6-Phospho-D-glucono-1,5-lactone lactonohydrolase (EC 3.1.1.31), encoded by AMIS_16160.
- H(+) + 6-phosphonatooxy-D-gluconate + ADP <=> ATP + D-gluconate in the intracellular. ATP:D-Gluconate 6-phosphotransferase (EC 2.7.1.12), encoded by AMIS_54320 or AMIS_60160.
- H(+) + 6-O-phosphono-D-glucono-1,5-lactone + NADPH <=> NADP(+) + beta-D-glucose 6-phosphate(2-) in the intracellular. D-glucose-6-phosphate:NADP+ 1-oxidoreductase (EC 1.1.1.49), encoded by AMIS_16180 or AMIS_32940 or AMIS_52150 or AMIS_58480.
- alpha-D-glucose 6-phosphate(2-) <=> beta-D-glucose 6-phosphate(2-) in the intracellular. alpha-D-Glucose 6-phosphate ketol-isomerase (EC 5.1.3.15, 5.3.1.9), encoded by AMIS_49140.
- D-xylulose 5-phosphate(2-) + D-erythrose 4-phosphate(2-) <=> D-glyceraldehyde 3-phosphate + beta-D-fructofuranose 6-phosphate(2-) in the intracellular. D-Fructose 6-phosphate:D-glyceraldehyde-3-phosphate glycolaldehyde transferase (EC 2.2.1.1), encoded by AMIS_16200 or AMIS_56710 or AMIS_56720 or AMIS_80060 or AMIS_80070.
- D-erythrose 4-phosphate(2-) + beta-D-fructofuranose 6-phosphate(2-) <=> sedoheptulose 7-phosphate(2-) + D-glyceraldehyde 3-phosphate in the intracellular. sedoheptulose-7-phosphate:D-glyceraldehyde-3-phosphate glyceronetransferase (EC 2.2.1.2), encoded by AMIS_16190.
- H(+) + D-fructofuranose 1,6-bisphosphate(4-) + ADP <=> ATP + beta-D-fructofuranose 6-phosphate(2-) in the intracellular. ATP:D-fructose-6-phosphate 1-phosphotransferase (EC 2.7.1.11), encoded by AMIS_14580 or AMIS_74290.
- H2O + D-fructofuranose 1,6-bisphosphate(4-) <=> beta-D-fructofuranose 6-phosphate(2-) + phosphate in the intracellular. D-Fructose-1,6-bisphosphate 1-phosphohydrolase (EC 3.1.3.11), encoded by AMIS_74290 or AMIS_14580.
- beta-D-fructofuranose 6-phosphate(2-) <=> alpha-D-glucose 6-phosphate(2-) in the intracellular. alpha-D-Glucose 6-phosphate ketol-isomerase (EC 5.3.1.9), encoded by AMIS_49140.
- H(+) + AMP + D-fructofuranose 1,6-bisphosphate(4-) <=> ADP + beta-D-fructofuranose 6-phosphate(2-) in the intracellular. ADP:D-fructose-6-phosphate 1-phosphotransferase (EC 2.7.1.146), encoded by AMIS_14580 or AMIS_74290.

Genes: AMIS_1030, AMIS_14580, AMIS_74290, AMIS_49140, AMIS_46520, AMIS_65670, AMIS_57900, AMIS_71550, AMIS_5060, AMIS_74690, AMIS_64940, AMIS_75020, AMIS_16200, AMIS_56710, AMIS_56720, AMIS_80060, AMIS_80070, AMIS_11100, AMIS_62000, AMIS_30, AMIS_48170, AMIS_16160, AMIS_16180, AMIS_32940, AMIS_52150, AMIS_58480, AMIS_46510, AMIS_65660, AMIS_54320, AMIS_60160, AMIS_16190, AMIS_48200